Latilactobacillus_curvatus_ELA214002_testmultiplegenomes (TheMEMOLab/SalmonMicrobialGenomeAtlas_SMGA): Aminosugar metabolism
Organism: Latilactobacillus curvatus
11 reactions and 12 genes.

- N-acetyl-D-glucosamine 6-phosphate(2-) + H2O -> Acetate + D-Glucosamine 6-phosphate in the cytosol. N-Acetylglucosamine-6-Phosphate Deacetylase (EC 3.5.1.25), encoded by Latilactobacillus_curvatus_ELA214002__testmultiplegenomes.RAST.CDS.1774.
- D-Glucosamine 6-phosphate + H2O -> D-Fructose 6-phosphate + Ammonium in the cytosol. Glucosamine-6-Phosphate Deaminase (EC 3.5.99.6), encoded by Latilactobacillus_curvatus_ELA214002__testmultiplegenomes.RAST.CDS.1568.
- D-Fructose 6-phosphate + L-glutamine -> D-Glucosamine 6-phosphate + L-glutamate in the cytosol. Glutamine-Fructose-6-Phosphate Transaminase (EC 2.6.1.16), encoded by Latilactobacillus_curvatus_ELA214002__testmultiplegenomes.RAST.CDS.754.
- N-Acetyl-D-galactosamine 6-phosphate + H2O -> Acetate + D-galactosamine-6-phosphate in the cytosol. N-acetylgalactosamine-6-phosphate amidohydrolase, encoded by Latilactobacillus_curvatus_ELA214002__testmultiplegenomes.RAST.CDS.1774.
- N-Acetyl-D-glucosamine 1-phosphate + H+ + UTP -> Diphosphate + UDP-N-acetyl-alpha-D-glucosamine(2-) in the cytosol. UDP-N-Acetylglucosamine Diphosphorylase (EC 2.7.7.23), encoded by Latilactobacillus_curvatus_ELA214002__testmultiplegenomes.RAST.CDS.997 and Latilactobacillus_curvatus_ELA214002__testmultiplegenomes.RAST.CDS.997.
- UDP-N-acetyl-alpha-D-glucosamine(2-) <-> UDP-N-acetyl-D-mannosamine in the cytosol. UDP-N-acetylglucosamine 2-epimerase (EC 5.1.3.14), encoded by Latilactobacillus_curvatus_ELA214002__testmultiplegenomes.RAST.CDS.1691 or Latilactobacillus_curvatus_ELA214002__testmultiplegenomes.RAST.CDS.1692.
- H2O + UDP-N-acetyl-alpha-D-glucosamine(2-) <-> N-acetyl-D-mannosamine + H+ + UDP in the cytosol. UDP-N-acetyl-D-glucosamine 2-epimerase (Hydrolysis) (EC 3.2.1.183, 5.1.3.14, 5.1.3.7), encoded by Latilactobacillus_curvatus_ELA214002__testmultiplegenomes.RAST.CDS.1692 or Latilactobacillus_curvatus_ELA214002__testmultiplegenomes.RAST.CDS.1691.
- N-acetyl-D-mannosamine + ATP -> N-acetyl-D-mannosamine 6-phosphate(2-) + ADP + H+ in the cytosol. N-Acetyl-D-Mannosamine Kinase (EC 2.7.1.60), encoded by Latilactobacillus_curvatus_ELA214002__testmultiplegenomes.RAST.CDS.1507 or Latilactobacillus_curvatus_ELA214002__testmultiplegenomes.RAST.CDS.1403.
- (R)-3-Hydroxytetradecanoyl-[acyl-carrier protein] + UDP-N-acetyl-alpha-D-glucosamine(2-) <-> acyl carrier protein + UDP-3-O-(3-hydroxytetradecanoyl)-N-acetylglucosamine in the cytosol. UDP-N-acetylglucosamine acyltransferase (EC 2.3.1.129), encoded by Latilactobacillus_curvatus_ELA214002__testmultiplegenomes.RAST.CDS.497.
- Phosphoenolpyruvate + UDP-N-acetyl-alpha-D-glucosamine(2-) <-> phosphate + UDP-N-acetyl-3-O-(1-carboxyvinyl)-D-glucosamine in the cytosol. UDP-N-acetylglucosamine 1-carboxyvinyltransferase (EC 2.5.1.7), encoded by Latilactobacillus_curvatus_ELA214002__testmultiplegenomes.RAST.CDS.590 or Latilactobacillus_curvatus_ELA214002__testmultiplegenomes.RAST.CDS.1401.
- UDP-D-galactose(2-) -> UDP-D-galacto-1,4-furanose in the cytosol. UDPgalactopyranose mutase (EC 5.4.99.9), encoded by Latilactobacillus_curvatus_ELA214002__testmultiplegenomes.RAST.CDS.1945.